Transport, lipid particle in Yarrowia lipolytica
Subsystem of v4.1.2 (Halion1/dFBA-Y.lipo), a genome-scale metabolic model of Yarrowia lipolytica. It holds 3 reactions.

1. diglyceride transport, cytoplasm-lipid particle (y103588)
   diglyceride [cytoplasm] <=> diglyceride [lipid particle]
   Note: Collapsed lipid metabolism

2. linoleoyl-CoA transport, cytoplasm-lipid particle (y300019)
   linoleoyl-CoA [cytoplasm] <=> linoleoyl-CoA [lipid particle]
   Note: Manual curation from iYali4

3. octadecenoate (n-C18:1) transport (y300028)
   linoleate [cytoplasm] <=> linoleate [lipid particle]
   Note: Manual curation from iYali4